AGORA2 Mycobacterium abscessus M115: Drug metabolism
Organism: Mycobacterium abscessus M115
4 reactions and 3 genes.
Reactions are grouped by the subsystem they have in other AGORA2 strains.

reaction | equation | compartment | EC | gene rule | PMID
AC5ASAc: 5-aminosalicylic acid acetylation | 5-Aminosalicylic Acid (Mesalamine) + Acetyl-CoA => N-Acetyl-5-Aminosalicylic Acid + Coenzyme A | cytoplasm | - | 1162287.3.1234_47.peg | -
ALKP_R788e: Glycerone Phosphate Phosphohydrolase (Fostamatinib) | O2 [extracellular] + R788 (Fostamatinib) [extracellular] => Carbon dioxide [extracellular] + proton [cytoplasm] + hydrogenphosphate [cytoplasm] + R406 [extracellular] | several | - | 1162287.3.3969.peg | -
DFDCYTDD: Cytidine Deaminase (Gemcitabine) | Gemcitabine + Water + proton => 2,2-Difluorodeoxyuridine + Ammonium | cytoplasm | - | 1162287.3.1005.peg | -
ISNZDAc: 5-aminosalicylic acid acetylation | Acetyl-CoA + Isoniazid <=> N-Acetylisoniazid + Coenzyme A | cytoplasm | - | 1162287.3.1234_47.peg | -